One subsystem of Pseudomonas_A_stutzeri_MAG_01_testmultiplegenomes (TheMEMOLab/SalmonMicrobialGenomeAtlas_SMGA), a genome-scale metabolic model of an organism or community that the file does not name: 10 reactions and 20 genes.
The model file names no subsystems; reactions are grouped by the subsystem or pathway that their identifiers have in BiGG, VMH, KEGG or MetaCyc, so a group may be only a fragment of its pathway.

- H+ + O2 + Nicotinamide adenine dinucleotide phosphate - reduced + 4-Hydroxybenzoate => H2O + Nicotinamide adenine dinucleotide phosphate + 34dhb in the cytosol. 4 hydroxybenzoate NADPH oxygen oxidoreductase 3 hydroxylating (EC 1.14.13.2, 1.14.13.33), encoded by Pseudomonas_A_stutzeri_MAG_01__testmultiplegenomes.RAST.CDS.4596.
- O2 + 34dhb => 2 H+ + 3cmuc in the cytosol. Protocatechuate oxygen 3 4 oxidoreductase decyclizing (EC 1.13.11.3), encoded by Pseudomonas_A_stutzeri_MAG_01__testmultiplegenomes.RAST.CDS.3187 or Pseudomonas_A_stutzeri_MAG_01__testmultiplegenomes.RAST.CDS.3188.
- 2c25dho <=> H+ + 3cmuc in the cytosol. 2 Carboxy 2 5 dihydro 5 oxofuran 2 acetate lyase decyclizing (EC 5.5.1.2), encoded by Pseudomonas_A_stutzeri_MAG_01__testmultiplegenomes.RAST.CDS.3180.
- H+ + 2c25dho => CO2 + 5-Oxo-4,5-dihydrofuran-2-acetate in the cytosol. 4 Carboxymuconolactone carboxy lyase (EC 4.1.1.44), encoded by Pseudomonas_A_stutzeri_MAG_01__testmultiplegenomes.RAST.CDS.4312 or Pseudomonas_A_stutzeri_MAG_01__testmultiplegenomes.RAST.CDS.2412 or Pseudomonas_A_stutzeri_MAG_01__testmultiplegenomes.RAST.CDS.3178.
- H2O + 5-Oxo-4,5-dihydrofuran-2-acetate => H+ + 3-Oxoadipate in the cytosol. 4 carboxymethylbut 3 en 4 olide enol lactonohydrolase (EC 3.1.1.24), encoded by Pseudomonas_A_stutzeri_MAG_01__testmultiplegenomes.RAST.CDS.3179.
- 5 H+ + Succinyl-CoA + 3-Oxoadipate <=> Succinate + 3-Oxoadipyl-CoA in the cytosol. Succinyl CoA 3 oxoadipate CoA transferase (EC 2.8.3.6), encoded by Pseudomonas_A_stutzeri_MAG_01__testmultiplegenomes.RAST.CDS.4030 or Pseudomonas_A_stutzeri_MAG_01__testmultiplegenomes.RAST.CDS.4031 or Pseudomonas_A_stutzeri_MAG_01__testmultiplegenomes.RAST.CDS.3183 or Pseudomonas_A_stutzeri_MAG_01__testmultiplegenomes.RAST.CDS.3182.
- H+ + O2 + Nicotinamide adenine dinucleotide - reduced + Benzoate => Nicotinamide adenine dinucleotide + Cis-1,2-Dihydroxycyclohexa-3,5-diene-1-carboxylate in the cytosol. R05621 (EC 1.14.12.10), encoded by Pseudomonas_A_stutzeri_MAG_01__testmultiplegenomes.RAST.CDS.3738 or (Pseudomonas_A_stutzeri_MAG_01__testmultiplegenomes.RAST.CDS.3739 or Pseudomonas_A_stutzeri_MAG_01__testmultiplegenomes.RAST.CDS.2417) or (Pseudomonas_A_stutzeri_MAG_01__testmultiplegenomes.RAST.CDS.3737 or Pseudomonas_A_stutzeri_MAG_01__testmultiplegenomes.RAST.CDS.2344).
- Nicotinamide adenine dinucleotide + Cis-1,2-Dihydroxycyclohexa-3,5-diene-1-carboxylate => CO2 + Nicotinamide adenine dinucleotide - reduced + Catechol in the cytosol. 1R 6S 1 6 dihydroxycyclohexa 2 4 diene 1 carboxylate NAD plus oxidoreductase decarboxylating (EC 1.3.1.25), encoded by Pseudomonas_A_stutzeri_MAG_01__testmultiplegenomes.RAST.CDS.3736 or Pseudomonas_A_stutzeri_MAG_01__testmultiplegenomes.RAST.CDS.2343.
- O2 + Catechol => 2 H+ + Cis,cis-Muconate in the cytosol. Catechol oxygen 1 2 oxidoreductasedecyclizing (EC 1.13.11.1), encoded by Pseudomonas_A_stutzeri_MAG_01__testmultiplegenomes.RAST.CDS.2339.
- H+ + O2 + Nicotinamide adenine dinucleotide phosphate - reduced + Benzoate => Nicotinamide adenine dinucleotide phosphate + Cis-1,2-Dihydroxycyclohexa-3,5-diene-1-carboxylate in the cytosol. R05622 (EC 1.14.12.10), encoded by Pseudomonas_A_stutzeri_MAG_01__testmultiplegenomes.RAST.CDS.3738 or (Pseudomonas_A_stutzeri_MAG_01__testmultiplegenomes.RAST.CDS.3739 or Pseudomonas_A_stutzeri_MAG_01__testmultiplegenomes.RAST.CDS.2417).

Subsystem: Benzoate degradation